# Degradation of flavonoids - Rhizobium leguminosarum bv. trifolii WSM2304
KEGG pathway rlt00946
Organism: Rhizobium leguminosarum bv. trifolii WSM2304 (Prokaryotes > Bacteria > Alphaproteobacteria > Rhizobium)
The steps and any description are KEGG's general ones. This genome's genes are matched to them by orthology.
Only part of this genome's gene assignments is listed here.
Class: Metabolism > Biosynthesis of other secondary metabolites

## Reactions
  Daidzin => Daidzein. Daidzin + H2O <=> Daidzein + beta-D-Glucose (R13051, EC 3.2.1.21). Catalysed by beta-glucosidase: Rleg2_4787; beta-glucosidase: Rleg2_3403.
  Genistin => Genistein. Genistin + H2O <=> Genistein + beta-D-Glucose (R13052, EC 3.2.1.21). Catalysed by beta-glucosidase: Rleg2_4787; beta-glucosidase: Rleg2_3403.
  Rutin => Isoquercitrin. Rutin + H2O <=> Isoquercitrin + beta-L-Rhamnose (R13063, EC 3.2.1.40). Catalysed by alpha-L-rhamnosidase: Rleg2_5609.
  Isoquercitrin => Quercetin. Isoquercitrin + H2O <=> Quercetin + beta-D-Glucose (R13065, EC 3.2.1.21). Catalysed by beta-glucosidase: Rleg2_4787; beta-glucosidase: Rleg2_3403.
  Naringin => Naringenin 7-O-beta-D-glucoside. Naringin + H2O <=> Naringenin 7-O-beta-D-glucoside + beta-L-Rhamnose (R13064, EC 3.2.1.40). Catalysed by alpha-L-rhamnosidase: Rleg2_5609.
  Naringenin 7-O-beta-D-glucoside => Naringenin. Naringenin 7-O-beta-D-glucoside + H2O <=> Naringenin + beta-D-Glucose (R13081, EC 3.2.1.21). Catalysed by beta-glucosidase: Rleg2_4787; beta-glucosidase: Rleg2_3403.
